A KEGG organism pathway
Organism: Vibrio crassostreae (Prokaryotes > Bacteria > other Gammaproteobacteria > Vibrio) (part 8 of 9)
Derived from the reference map by orthology, which does not show that the pathway is active here.

Further reactions
- UDP-N-acetylmuramoyl-L-alanyl-D-glutamyl-6-carboxy-L-lysyl-D-alanyl-D-alanine <=> Undecaprenyl-diphospho-N-acetylmuramoyl-L-alanyl-D-glutamyl-meso-2,6-diaminopimeloyl-D-alanyl-D-alanine. UDP-N-acetylmuramoyl-L-alanyl-D-glutamyl-6-carboxy-L-lysyl-D-alanyl-D-alanine + di-trans,poly-cis-Undecaprenyl phosphate <=> UMP + Undecaprenyl-diphospho-N-acetylmuramoyl-L-alanyl-D-glutamyl-meso-2,6-diaminopimeloyl-D-alanyl-D-alanine (R05630, EC 2.7.8.13). Catalysed by phospho-N-acetylmuramoyl-pentapeptide-transferase: mraY (IS519_08080).
- Undecaprenyl-diphospho-N-acetylmuramoyl-L-alanyl-D-glutamyl-meso-2,6-diaminopimeloyl-D-alanyl-D-alanine <=> Undecaprenyl-diphospho-N-acetylmuramoyl-(N-acetylglucosamine)-L-alanyl-D-glutamyl-meso-2,6-diaminopimeloyl-D-alanyl-D-alanine. Undecaprenyl-diphospho-N-acetylmuramoyl-L-alanyl-D-glutamyl-meso-2,6-diaminopimeloyl-D-alanyl-D-alanine + UDP-N-acetyl-alpha-D-glucosamine <=> Undecaprenyl-diphospho-N-acetylmuramoyl-(N-acetylglucosamine)-L-alanyl-D-glutamyl-meso-2,6-diaminopimeloyl-D-alanyl-D-alanine + UDP (R05032, EC 2.4.1.227). Catalysed by UDP-N-acetylglucosamine--N-acetylmuramyl-(pentapeptide) pyrophosphoryl-undecaprenol N-acetylglucosamine transferase: murG (IS519_08065).
- UDP-glucose <=> D-Glucose 1-phosphate. UDP-glucose + H2O <=> UMP + D-Glucose 1-phosphate (R00287, EC 3.6.1.9). Catalysed by nucleoside triphosphate diphosphatase: mazG.
- Sucrose <=> D-Glucose + D-Fructose. Sucrose + H2O <=> D-Fructose + D-Glucose (R00801, EC 3.2.1.20, 3.2.1.26). Catalysed by alpha-glucosidase: malZ (IS519_15680); beta-fructofuranosidase: IS519_17490.
- alpha,alpha'-Trehalose 6-phosphate <=> D-Glucose. H2O + alpha,alpha'-Trehalose 6-phosphate <=> D-Glucose + D-Glucose 6-phosphate (R00837, EC 3.2.1.93). Catalysed by trehalose-6-phosphate hydrolase: treC (IS519_14330).
- Cellobiose <=> D-Glucose. Cellobiose + H2O <=> 2 D-Glucose (R00306, EC 3.2.1.21). Catalysed by beta-glucosidase: IS519_16410, IS519_16595; beta-glucosidase: IS519_25045.
- Cellobiose <=> D-Glucose 1-phosphate. Cellobiose + Orthophosphate <=> D-Glucose 1-phosphate + D-Glucose (R00952, EC 2.4.1.20). Catalysed by cellobiose phosphorylase: IS519_25035.
- Cellulose <=> Cellodextrin. Cellulose + H2O <=> Cellulose + Cellodextrin (R11307, EC 3.2.1.4). Catalysed by endoglucanase: IS519_20160.
- Cellodextrin <=> Cellobiose. Cellodextrin + (n-2) H2O <=> (n-2) D-Glucose + Cellobiose (R02887, EC 3.2.1.21). Catalysed by beta-glucosidase: IS519_16410, IS519_16595; beta-glucosidase: IS519_25045.
- Cellodextrin <=> Cellobiose (R11308, EC 3.2.1.4). Catalysed by endoglucanase: IS519_20160.
- beta-D-Glucoside <=> D-Glucose. beta-D-Glucoside + H2O <=> D-Glucose + ROH (R03527, EC 3.2.1.21). Catalysed by beta-glucosidase: IS519_16410, IS519_16595; beta-glucosidase: IS519_25045.
- 2,5-Dioxopentanoate <=> 2-Oxoglutarate. 2,5-Dioxopentanoate + NAD+ + H2O <=> 2-Oxoglutarate + NADH + H+ (R11768, EC 1.2.1.-). Catalysed by alpha-ketoglutaric semialdehyde dehydrogenase: IS519_22435.
- O-Succinyl-L-homoserine <=> 2-Oxobutanoate. O-Succinyl-L-homoserine + H2O <=> 2-Oxobutanoate + Succinate + Ammonia (R00999, EC 2.5.1.48). Catalysed by cystathionine gamma-synthase: IS519_11690.
- O-Succinyl-L-homoserine <=> L-Homocysteine. O-Succinyl-L-homoserine + Hydrogen sulfide <=> L-Homocysteine + Succinate (R01288, EC 2.5.1.48). Catalysed by cystathionine gamma-synthase: IS519_11690.
- 3-Hydroxyanthranilate <=> Cinnavalininate. 2 3-Hydroxyanthranilate + 4 Oxygen <=> Cinnavalininate + 2 Superoxide + 2 Hydrogen peroxide + 2 H+ (R02670, EC 1.11.1.6). Catalysed by catalase: IS519_18325.
- Nicotinate D-ribonucleotide <=> Deamino-NAD+. Deamino-NAD+ + H2O <=> AMP + Nicotinate D-ribonucleotide (R03004, EC 3.6.1.22, 3.6.1.9). Catalysed by NAD+ diphosphatase: nudC (IS519_11375); nucleoside triphosphate diphosphatase: mazG.
- Nicotinate D-ribonucleotide <=> Nicotinate D-ribonucleoside. Nicotinate D-ribonucleotide + H2O <=> Nicotinate D-ribonucleoside + Orthophosphate (R03346, EC 3.1.3.5). Catalysed by 5'-nucleotidase: IS519_20970; 5'/3'-nucleotidase: surE; 5'-nucleotidase / UDP-sugar diphosphatase: IS519_06485, IS519_06935.
- Nicotinate D-ribonucleoside <=> Nicotinate. Nicotinate D-ribonucleoside + Orthophosphate <=> Nicotinate + alpha-D-Ribose 1-phosphate + H+ (R02295, EC 2.4.2.1). Catalysed by purine-nucleoside phosphorylase: deoD.
- NAD+ <=> NADP+. ATP + NAD+ <=> ADP + NADP+ (R00104, EC 2.7.1.23). Catalysed by NAD+ kinase: nadK (IS519_07025).
- NAD+ <=> NADP+. NADPH + NAD+ <=> NADP+ + NADH (R00112, EC 1.6.1.1). Catalysed by NAD(P) transhydrogenase: sthA (IS519_11070).
- NAD+ <=> Nicotinamide. NAD+ + Histone N6-acetyl-L-lysine + H2O <=> Nicotinamide + Histone-L-lysine + O-Acetyl-ADP-ribose + H+ (R10633, EC 2.3.1.286). Catalysed by NAD-dependent protein deacetylase/lipoamidase: cobB (IS519_01880).
- NAD+ <=> Nicotinamide. NAD+ + Protein N6-acetyl-L-lysine + H2O <=> Nicotinamide + Protein lysine + O-Acetyl-ADP-ribose + H+ (R10634, EC 2.3.1.286). Catalysed by NAD-dependent protein deacetylase/lipoamidase: cobB.
- NAD+ <=> NADP+. NADPH + NAD+ + H+ <=> NADP+ + NADH + H+ (R13176, EC 7.1.1.1). Catalysed by proton-translocating NAD(P)+ transhydrogenase subunit alpha: pntA (IS519_21395); proton-translocating NAD(P)+ transhydrogenase subunit beta: pntB (IS519_21390).
- dGDP <=> dGTP. dGTP + Pyruvate <=> dGDP + Phosphoenolpyruvate (R01858, EC 2.7.1.40). Catalysed by pyruvate kinase: pykF, pyk.
- dGDP <=> dGMP. ATP + dGMP <=> ADP + dGDP (R02090, EC 2.7.4.8). Catalysed by guanylate kinase: gmk.
- dCDP <=> dCMP. ATP + dCMP <=> ADP + dCDP (R01665, EC 2.7.4.25). Catalysed by CMP/dCMP kinase: cmk.
- (Alginate)n <=> Oligouronide with 4-deoxy-alpha-L-erythro-hex-4-enopyranuronosyl group (R03706, EC 4.2.2.3). Catalysed by poly(beta-D-mannuronate) lyase: IS519_00835.
- L-Alanine <=> Pyruvate. L-Alanine + NAD+ + H2O <=> Pyruvate + Ammonia + NADH + H+ (R00396, EC 1.4.1.1). Catalysed by alanine dehydrogenase: ald (IS519_04875).
- L-Alanine <=> L-Aspartate. L-Aspartate <=> L-Alanine + CO2 (R00397, EC 4.1.1.12). Catalysed by aspartate 4-decarboxylase: IS519_20025.
- L-Alanine <=> D-Alanine (R00401, EC 5.1.1.1). Catalysed by alanine racemase: alr (IS519_08940).
- Formate <=> CO2. Formate + NAD+ <=> H+ + CO2 + NADH (R00519, EC 1.17.1.9). Catalysed by formate dehydrogenase major subunit: IS519_01905, fdhF (IS519_16165); formate dehydrogenase iron-sulfur subunit: IS519_01900; formate dehydrogenase subunit gamma: IS519_01895.
- L-Citrulline <=> L-Arginine. L-Arginine + H2O <=> L-Citrulline + Ammonia (R00552, EC 3.5.3.6). Catalysed by arginine deiminase: arcA (IS519_11545), arcA (IS519_12420).
- Indole <=> L-Tryptophan. L-Tryptophan + H2O <=> Indole + Pyruvate + Ammonia (R00673, EC 4.1.99.1). Catalysed by tryptophanase: tnaA (IS519_00855).
- Indole <=> L-Tryptophan. L-Serine + Indole <=> L-Tryptophan + H2O (R00674, EC 4.2.1.20). Catalysed by tryptophan synthase alpha chain: trpA; tryptophan synthase beta chain: trpB.
- Pyridoxal phosphate <=> Pyridoxamine phosphate. Pyridoxamine phosphate + H2O + Oxygen <=> Pyridoxal phosphate + Ammonia + Hydrogen peroxide (R00277, EC 1.4.3.5). Catalysed by pyridoxamine 5'-phosphate oxidase: pdxH.
- Pyridoxamine phosphate <=> Pyridoxamine. ATP + Pyridoxamine <=> ADP + Pyridoxamine phosphate (R02493, EC 2.7.1.35). Catalysed by pyridoxine kinase: pdxY.
- D-Gluconic acid <=> D-Glucono-1,5-lactone. D-Glucono-1,5-lactone + H2O <=> D-Gluconic acid (R01519, EC 3.1.1.17). Catalysed by gluconolactonase: IS519_05275.
- D-Gluconic acid <=> 6-Phospho-D-gluconate. ATP + D-Gluconic acid <=> ADP + 6-Phospho-D-gluconate (R01737, EC 2.7.1.12). Catalysed by gluconokinase: IS519_25275.
- 2-Dehydro-3-deoxy-D-gluconate <=> (4S)-4,6-Dihydroxy-2,5-dioxohexanoate. 2-Dehydro-3-deoxy-D-gluconate + NAD+ <=> (4S)-4,6-Dihydroxy-2,5-dioxohexanoate + NADH + H+ (R01542, EC 1.1.1.127). Catalysed by 2-dehydro-3-deoxy-D-gluconate 5-dehydrogenase: kduD (IS519_18845).
- O-Phospho-L-serine <=> L-Cysteine. O-Phospho-L-serine + Hydrogen sulfide <=> L-Cysteine + Orthophosphate (R07274, EC 2.5.1.47). Catalysed by cysteine synthase: IS519_05600, cysK, IS519_19455.
- Thiamine <=> 5-(2-Hydroxyethyl)-4-methylthiazole + 4-Amino-5-hydroxymethyl-2-methylpyrimidine. Thiamine + H2O <=> 4-Amino-5-hydroxymethyl-2-methylpyrimidine + 5-(2-Hydroxyethyl)-4-methylthiazole + H+ (R02133, EC 3.5.99.2). Catalysed by thiaminase (transcriptional activator TenA): tenA (IS519_19700).
- 4-Amino-5-aminomethyl-2-methylpyrimidine <=> 4-Amino-5-hydroxymethyl-2-methylpyrimidine. 4-Amino-5-aminomethyl-2-methylpyrimidine + H2O <=> 4-Amino-5-hydroxymethyl-2-methylpyrimidine + Ammonia (R09993, EC 3.5.99.2). Catalysed by thiaminase (transcriptional activator TenA): tenA.
- Thymine <=> Thymidine. Thymidine + Orthophosphate <=> Thymine + 2-Deoxy-D-ribose 1-phosphate (R01570, EC 2.4.2.2, 2.4.2.4). Catalysed by thymidine phosphorylase: deoA (IS519_13830); purine/pyrimidine-nucleoside phosphorylase: IS519_17880.
- Thymidine <=> dTMP. ATP + Thymidine <=> ADP + dTMP (R01567, EC 2.7.1.21). Catalysed by thymidine kinase: IS519_04705.
- dTTP <=> dTMP. dTTP + H2O <=> dTMP + Diphosphate (R11323, EC 3.6.1.9, 3.6.1.-). Catalysed by nucleoside triphosphate diphosphatase: mazG; nucleoside triphosphate pyrophosphatase: maf.
- dTMP <=> Thymine. dTMP + H2O <=> Thymine + 2-Deoxy-D-ribose 1-phosphate (R12956, EC 3.2.2.10). Catalysed by pyrimidine/purine-5'-nucleotide nucleosidase: IS519_14260.
- Thymidine <=> dTMP. dTMP + H2O <=> Thymidine + Orthophosphate (R01569, EC 3.1.3.5, 3.1.3.89, 3.1.3.-). Catalysed by 5'-nucleotidase: IS519_20970; 5'/3'-nucleotidase: surE; 5'-deoxynucleotidase: yfbR; pyrimidine 5'-nucleotidase: yjjG; 5'-nucleotidase / UDP-sugar diphosphatase: IS519_06485, IS519_06935.
- 7,8-Diaminononanoate <=> 8-Amino-7-(carboxyamino)nonanoate. 7,8-Diaminononanoate + CO2 <=> 8-Amino-7-(carboxyamino)nonanoate (R12933, EC 6.3.3.3). Catalysed by dethiobiotin synthetase: bioD.
- 3-Hydroxypimeloyl-CoA <=> 3-Oxopimeloyl-CoA. 3-Hydroxypimeloyl-CoA + NAD+ <=> 3-Oxopimeloyl-CoA + NADH + H+ (R05305, EC 1.1.1.35). Catalysed by 3-hydroxyacyl-CoA dehydrogenase / enoyl-CoA hydratase / 3-hydroxybutyryl-CoA epimerase: fadJ; 3-hydroxyacyl-CoA dehydrogenase / enoyl-CoA hydratase / 3-hydroxybutyryl-CoA epimerase / enoyl-CoA isomerase: fadB.
- 3-Oxopimeloyl-CoA <=> Glutaryl-CoA. 3-Oxopimeloyl-CoA + CoA <=> Glutaryl-CoA + Acetyl-CoA (R05586, EC 2.3.1.16). Catalysed by acetyl-CoA acyltransferase: fadI, fadA.
- Biotin <=> Biotinyl-5'-AMP. ATP + Biotin <=> Diphosphate + Biotinyl-5'-AMP (R01074, EC 6.3.4.15). Catalysed by BirA family transcriptional regulator, biotin operon repressor / biotin---[acetyl-CoA-carboxylase] ligase: birA (IS519_11295).
- Biotinyl-5'-AMP <=> Holo-[carboxylase]. Biotinyl-5'-AMP + Apo-[carboxylase] <=> AMP + Holo-[carboxylase] (R05145, EC 6.3.4.15). Catalysed by BirA family transcriptional regulator, biotin operon repressor / biotin---[acetyl-CoA-carboxylase] ligase: birA.
- (S)-Ureidoglycolate <=> Urea. (S)-Ureidoglycolate <=> Glyoxylate + Urea (R00776, EC 4.3.2.3). Catalysed by ureidoglycolate lyase: IS519_24875.
- Urea <=> HCO3-. Urea + 2 H2O <=> HCO3- + 2 Ammonia (R13420, EC 3.5.1.5). Catalysed by urease subunit alpha: ureC (IS519_07295); urease subunit beta: IS519_07300; urease subunit gamma: ureA (IS519_07305).
- HCO3- <=> CO2. HCO3- + H+ <=> CO2 + H2O (R10092, EC 4.2.1.1). Catalysed by carbonic anhydrase: can (IS519_13310).
- Starch <=> Dextrin. Starch <=> Dextrin + Maltose (R02112, EC 3.2.1.1). Catalysed by alpha-amylase: IS519_10515, IS519_19125, IS519_19575.
- Maltodextrin <=> Maltose. Maltodextrin + H2O <=> Maltose (R11262, EC 3.2.1.1). Catalysed by alpha-amylase: IS519_10515, IS519_19125, IS519_19575.
- Maltose <=> D-Glucose. Maltose + H2O <=> 2 D-Glucose (R00028, EC 3.2.1.20). Catalysed by alpha-glucosidase: malZ.
- Maltose <=> D-Glucose. Amylose + n D-Glucose <=> n Maltose (R05196, EC 2.4.1.25). Catalysed by 4-alpha-glucanotransferase: malQ.
- S-Adenosyl-L-homocysteine <=> S-Inosyl-L-homocysteine. S-Adenosyl-L-homocysteine + H2O <=> S-Inosyl-L-homocysteine + Ammonia (R00193, EC 3.5.4.28). Catalysed by 5-methylthioadenosine/S-adenosylhomocysteine deaminase: IS519_08980.
- Tetrahydrobiopterin <=> 4a-Hydroxytetrahydrobiopterin. L-Phenylalanine + Tetrahydrobiopterin + Oxygen <=> L-Tyrosine + 4a-Hydroxytetrahydrobiopterin (R07211, EC 1.14.16.1). Catalysed by phenylalanine-4-hydroxylase: IS519_17450.
- 4a-Hydroxytetrahydrobiopterin <=> Dihydrobiopterin. 4a-Hydroxytetrahydrobiopterin <=> Dihydrobiopterin + H2O (R04734, EC 4.2.1.96). Catalysed by 4a-hydroxytetrahydrobiopterin dehydratase: IS519_17455.
- Tetrahydrobiopterin <=> 7,8-Dihydrobiopterin. Tetrahydrobiopterin + NADP+ <=> 7,8-Dihydrobiopterin + NADPH + H+ (R11765, EC 1.5.1.3). Catalysed by dihydrofolate reductase: folA.
- Naringenin <=> Naringenin 7-O-beta-D-glucoside. Naringenin 7-O-beta-D-glucoside + H2O <=> Naringenin + beta-D-Glucose (R13081, EC 3.2.1.21). Catalysed by beta-glucosidase: IS519_16410, IS519_16595; beta-glucosidase: IS519_25045.
- (S)-4-Hydroxymandelonitrile <=> Dhurrin. Dhurrin + H2O <=> (S)-4-Hydroxymandelonitrile + beta-D-Glucose (R10035, EC 3.2.1.21). Catalysed by beta-glucosidase: IS519_16410, IS519_16595; beta-glucosidase: IS519_25045.
- N-Acylsphingosine <=> Glucosylceramide. Glucosylceramide + H2O <=> D-Glucose + N-Acylsphingosine (R01498, EC 3.2.1.45). Catalysed by non-lysosomal glucosylceramidase: IS519_25025.
- Reduced FMN <=> FMN. Reduced FMN + NADP+ <=> FMN + NADPH + H+ (R05706, EC 1.5.1.38). Catalysed by FMN reductase (NADPH): nfsA (IS519_18040).
- Reduced FMN <=> Dimethylbenzimidazole. Reduced FMN + Oxygen <=> Dimethylbenzimidazole + D-Erythrose 4-phosphate + H2O (R09083, EC 1.13.11.79). Catalysed by 5,6-dimethylbenzimidazole synthase: bluB (IS519_19340).
- Reduced FMN <=> Prenylated FMNH2. Dimethylallyl phosphate + Reduced FMN <=> Prenylated FMNH2 + Orthophosphate (R11225, EC 2.5.1.129). Catalysed by flavin prenyltransferase: IS519_12270.
- S-(Hydroxymethyl)glutathione <=> S-Formylglutathione. S-(Hydroxymethyl)glutathione + NAD+ <=> S-Formylglutathione + NADH + H+ (R06983, EC 1.1.1.284). Catalysed by S-(hydroxymethyl)glutathione dehydrogenase / alcohol dehydrogenase: IS519_24595.
- S-Formylglutathione <=> Formate. S-Formylglutathione + H2O <=> Formate + Glutathione (R00527, EC 3.1.2.12). Catalysed by S-formylglutathione hydrolase: fghA (IS519_24600).
- Methylamine <=> N-Methyl-L-glutamate. Methylamine + L-Glutamate <=> Ammonia + N-Methyl-L-glutamate (R01586, EC 2.1.1.21). Catalysed by methylamine---glutamate N-methyltransferase subunit C: IS519_05450.
- Trimethylamine <=> Trimethylamine N-oxide. Trimethylamine + 2 Ferricytochrome c + H2O <=> Trimethylamine N-oxide + 2 Ferrocytochrome c + 2 H+ (R02560, EC 1.7.2.3). Catalysed by trimethylamine-N-oxide reductase (cytochrome c): torA (IS519_04660).
- Molybdoenzyme molybdenum cofactor <=> Guanylyl molybdenum cofactor. Molybdoenzyme molybdenum cofactor + GTP <=> Guanylyl molybdenum cofactor + Diphosphate (R11581, EC 2.7.7.77). Catalysed by molybdenum cofactor guanylyltransferase: mobA (IS519_02030).
- 5-Oxoproline <=> L-Glutamate. ATP + 5-Oxoproline + 2 H2O <=> ADP + Orthophosphate + L-Glutamate (R00251, EC 3.5.2.9). Catalysed by 5-oxoprolinase (ATP-hydrolysing) subunit A: IS519_21295.
- Propanoate <=> Propanoyl-CoA. ATP + Propanoate + CoA <=> AMP + Diphosphate + Propanoyl-CoA (R00925, EC 6.2.1.1, 6.2.1.17). Catalysed by acetyl-CoA synthetase: acs; propionyl-CoA synthetase: IS519_01310.
- Propanoate <=> Propanoyl phosphate. ATP + Propanoate <=> ADP + Propanoyl phosphate (R01353, EC 2.7.2.1). Catalysed by acetate kinase: IS519_15665, IS519_19440.
- D-Tagatose 6-phosphate <=> D-Tagatose 1,6-bisphosphate. D-Tagatose 6-phosphate + ATP <=> D-Tagatose 1,6-bisphosphate + ADP (R03236, EC 2.7.1.11). Catalysed by 6-phosphofructokinase 1: pfkA.
- D-Tagatose 6-phosphate <=> D-Tagatose 1,6-bisphosphate. CTP + D-Tagatose 6-phosphate <=> CDP + D-Tagatose 1,6-bisphosphate (R03237, EC 2.7.1.11). Catalysed by 6-phosphofructokinase 1: pfkA.
- D-Tagatose 6-phosphate <=> D-Tagatose 1,6-bisphosphate. UTP + D-Tagatose 6-phosphate <=> UDP + D-Tagatose 1,6-bisphosphate (R03238, EC 2.7.1.11). Catalysed by 6-phosphofructokinase 1: pfkA.
- D-Tagatose 6-phosphate <=> D-Tagatose 1,6-bisphosphate. ITP + D-Tagatose 6-phosphate <=> IDP + D-Tagatose 1,6-bisphosphate (R03239, EC 2.7.1.11). Catalysed by 6-phosphofructokinase 1: pfkA.
- myo-Inositol 4-phosphate <=> myo-Inositol. myo-Inositol 4-phosphate + H2O <=> myo-Inositol + Orthophosphate (R01186, EC 3.1.3.25). Catalysed by myo-inositol-1(or 4)-monophosphatase: suhB.
- Agmatine <=> N-Carbamoylputrescine. Agmatine + H2O <=> N-Carbamoylputrescine + Ammonia (R01416, EC 3.5.3.12). Catalysed by agmatine deiminase: aguA (IS519_18100).
- Putrescine <=> Carboxyspermidine. Putrescine + L-Aspartate 4-semialdehyde + NADPH + H+ <=> Carboxyspermidine + H2O + NADP+ (R09079, EC 1.5.1.43). Catalysed by carboxynorspermidine synthase: IS519_00195.
- Carboxyspermidine <=> Spermidine. Carboxyspermidine <=> Spermidine + CO2 (R09081, EC 4.1.1.96). Catalysed by carboxynorspermidine decarboxylase: nspC.
- 3,4-Dihydroxymandelaldehyde <=> 3,4-Dihydroxyphenylethyleneglycol. 3,4-Dihydroxyphenylethyleneglycol + NAD+ <=> 3,4-Dihydroxymandelaldehyde + NADH + H+ (R04880, EC 1.1.1.1). Catalysed by S-(hydroxymethyl)glutathione dehydrogenase / alcohol dehydrogenase: IS519_24595; acetaldehyde dehydrogenase / alcohol dehydrogenase: adhE; alcohol dehydrogenase: yiaY (IS519_23010).
- Creatinine <=> N-Methylhydantoin. Creatinine + H2O <=> N-Methylhydantoin + Ammonia (R02922, EC 3.5.4.21). Catalysed by cytosine/creatinine deaminase: IS519_23560.
- L-Glutamate 5-semialdehyde <=> L-Glutamate. L-Glutamate 5-semialdehyde + NAD+ + H2O <=> L-Glutamate + NADH + H+ (R00245, EC 1.2.1.88). Catalysed by RHH-type transcriptional regulator, proline utilization regulon repressor / proline dehydrogenase / delta 1-pyrroline-5-carboxylate dehydrogenase: putA.
- 3'-Phosphoadenylyl sulfate <=> Adenylyl sulfate. 3'-Phosphoadenylyl sulfate + H2O <=> Adenylyl sulfate + Orthophosphate (R00508, EC 3.1.3.7). Catalysed by 3'(2'), 5'-bisphosphate nucleotidase: cysQ (IS519_09720).
- Parapyruvate <=> Pyruvate. Parapyruvate <=> 2 Pyruvate (R00008, EC 4.1.3.17). Catalysed by 4-hydroxy-4-methyl-2-oxoglutarate aldolase: IS519_02530.
- Lactose <=> alpha-D-Glucose + D-Galactose. Lactose + H2O <=> alpha-D-Glucose + D-Galactose (R01678, EC 3.2.1.23). Catalysed by beta-galactosidase: IS519_14030; evolved beta-galactosidase subunit alpha: ebgA (IS519_14060); evolved beta-galactosidase subunit beta: IS519_14055.
- Raffinose <=> Sucrose. Raffinose + H2O <=> D-Galactose + Sucrose (R01103, EC 3.2.1.22). Catalysed by alpha-galactosidase: IS519_16690; alpha-galactosidase: IS519_13995.
- Raffinose <=> Melibiose. Raffinose + H2O <=> Melibiose + D-Fructose (R02410, EC 3.2.1.26). Catalysed by beta-fructofuranosidase: IS519_17490.
- Melibiose <=> D-Glucose. Melibiose + H2O <=> D-Galactose + D-Glucose (R01101, EC 3.2.1.22). Catalysed by alpha-galactosidase: IS519_16690; alpha-galactosidase: IS519_13995.
- Stachyose <=> D-Gal alpha 1->6D-Gal alpha 1->6D-Glucose. Stachyose + H2O <=> D-Gal alpha 1->6D-Gal alpha 1->6D-Glucose + D-Fructose (R03635, EC 3.2.1.26). Catalysed by beta-fructofuranosidase: IS519_17490.
- D-Gal alpha 1->6D-Gal alpha 1->6D-Glucose <=> D-Galactose. D-Gal alpha 1->6D-Gal alpha 1->6D-Glucose + H2O <=> D-Galactose + Melibiose (R05549, EC 3.2.1.22). Catalysed by alpha-galactosidase: IS519_16690; alpha-galactosidase: IS519_13995.
- Raffinose <=> Stachyose. Stachyose + H2O <=> Raffinose + D-Galactose (R03634, EC 3.2.1.22). Catalysed by alpha-galactosidase: IS519_16690; alpha-galactosidase: IS519_13995.
- sn-Glycerol 3-phosphate <=> Glycerone phosphate. sn-Glycerol 3-phosphate + NAD+ <=> Glycerone phosphate + NADH + H+ (R00842, EC 1.1.1.94). Catalysed by glycerol-3-phosphate dehydrogenase (NAD(P)+): gpsA (IS519_09470).
- sn-Glycerol 3-phosphate <=> Glycerone phosphate. sn-Glycerol 3-phosphate + NADP+ <=> Glycerone phosphate + NADPH + H+ (R00844, EC 1.1.1.94). Catalysed by glycerol-3-phosphate dehydrogenase (NAD(P)+): gpsA.
- sn-Glycerol 3-phosphate <=> Glycerol. ATP + Glycerol <=> ADP + sn-Glycerol 3-phosphate (R00847, EC 2.7.1.30). Catalysed by glycerol kinase: glpK (IS519_18160).
- sn-Glycerol 3-phosphate <=> Glycerone phosphate. sn-Glycerol 3-phosphate + FAD <=> Glycerone phosphate + FADH2 (R00848, EC 1.1.5.3). Catalysed by glycerol-3-phosphate dehydrogenase: glpD (IS519_18150).
- sn-Glycerol 3-phosphate <=> 1-Acyl-sn-glycerol 3-phosphate. Acyl phosphate + sn-Glycerol 3-phosphate <=> 1-Acyl-sn-glycerol 3-phosphate + Orthophosphate (R12241, EC 2.3.1.275). Catalysed by acyl phosphate:glycerol-3-phosphate acyltransferase: plsY (IS519_08300).
- 1-Organyl-2-lyso-sn-glycero-3-phosphocholine <=> 1-Radyl-2-acyl-sn-glycero-3-phosphocholine. 1-Radyl-2-acyl-sn-glycero-3-phosphocholine + H2O <=> 1-Organyl-2-lyso-sn-glycero-3-phosphocholine + Carboxylate (R07387, EC 3.1.1.4). Catalysed by phospholipase A1/A2: IS519_20055.
- 1,2-Diacyl-sn-glycerol <=> Phosphatidate. ATP + 1,2-Diacyl-sn-glycerol <=> ADP + Phosphatidate (R02240, EC 2.7.1.107). Catalysed by diacylglycerol kinase (ATP): IS519_11050.
- N-Acetyl-D-glucosamine 6-phosphate <=> D-Glucosamine 6-phosphate. N-Acetyl-D-glucosamine 6-phosphate + H2O <=> D-Glucosamine 6-phosphate + Acetate (R02059, EC 3.5.1.25). Catalysed by N-acetylglucosamine-6-phosphate deacetylase: nagA (IS519_14940).
- N-Acetyl-D-glucosamine 6-phosphate <=> N-Acetylmuramic acid 6-phosphate. (R)-Lactate + N-Acetyl-D-glucosamine 6-phosphate <=> N-Acetylmuramic acid 6-phosphate + H2O (R08555, EC 4.2.1.126). Catalysed by N-acetylmuramic acid 6-phosphate etherase: murQ (IS519_07690).
- Lactosylceramide <=> Globotriaosylceramide. H2O + Globotriaosylceramide <=> D-Galactose + Lactosylceramide (R05961, EC 3.2.1.22). Catalysed by alpha-galactosidase: IS519_16690; alpha-galactosidase: IS519_13995.
- Globotriaosylceramide <=> Globoside. H2O + Globoside <=> N-Acetyl-D-galactosamine + Globotriaosylceramide (R05963, EC 3.2.1.52). Catalysed by hexosaminidase: IS519_06445, IS519_13575, IS519_16920.
- GM3 <=> GM2. GM2 + H2O <=> GM3 + N-Acetyl-D-galactosamine (R06004, EC 3.2.1.52). Catalysed by hexosaminidase: IS519_06445, IS519_13575, IS519_16920.
- 4-Deoxy-L-threo-hex-4-enopyranuronate <=> 5-Dehydro-4-deoxy-D-glucuronate (R13196, EC 4.2.99.25). Catalysed by unsaturated pyranuronate lyase: IS519_00690.
- CDP-diacylglycerol <=> Phosphatidylglycerophosphate. CDP-diacylglycerol + sn-Glycerol 3-phosphate <=> CMP + Phosphatidylglycerophosphate (R01801, EC 2.7.8.5). Catalysed by CDP-diacylglycerol---glycerol-3-phosphate 3-phosphatidyltransferase: pgsA (IS519_00165).
- Phosphatidylglycerophosphate <=> Phosphatidylglycerol. Phosphatidylglycerophosphate + H2O <=> Phosphatidylglycerol + Orthophosphate (R02029, EC 3.1.3.27). Catalysed by phosphatidylglycerophosphatase A: pgpA (IS519_14200); phosphatidylglycerophosphatase B: IS519_24085.
- Cardiolipin <=> Phosphatidylglycerol. 2 Phosphatidylglycerol <=> Cardiolipin + Glycerol (R07390, EC 2.7.8.-). Catalysed by cardiolipin synthase A/B: cls (IS519_04555).
- D-Glucose 6-phosphate <=> D-Fructose 6-phosphate (R00771, EC 5.3.1.9). Catalysed by glucose-6-phosphate isomerase: pgi.
- Lactosylceramide <=> Glucosylceramide. Lactosylceramide + H2O <=> Glucosylceramide + D-Galactose (R03355, EC 3.2.1.23). Catalysed by beta-galactosidase: IS519_14030.
- Lactosylceramide sulfate <=> Gangliotriaosylceramide-II3 sulfate. Gangliotriaosylceramide-II3 sulfate + H2O <=> Lactosylceramide sulfate + N-Acetyl-D-galactosamine (R12963, EC 3.2.1.52). Catalysed by hexosaminidase: IS519_06445, IS519_13575, IS519_16920.
- Glutathione <=> Cys-Gly. Glutathione + H2O <=> Cys-Gly + L-Glutamate (R00494, EC 3.4.19.13). Catalysed by gamma-glutamyltranspeptidase / glutathione hydrolase: ggt (IS519_10715), ggt (IS519_22195).
- Cys-Gly <=> Glycine + L-Cysteine. Cys-Gly + H2O <=> L-Cysteine + Glycine (R00899, EC 3.4.11.1, 3.4.11.2, 3.4.11.23, 3.4.13.-). Catalysed by leucyl aminopeptidase: pepA (IS519_12455); aminopeptidase N: pepN (IS519_01570); dipeptidase D: IS519_14130; PepB aminopeptidase: pepB (IS519_07395).
- Glutathione <=> (5-L-Glutamyl)-L-amino acid. Glutathione + L-Amino acid <=> Cys-Gly + (5-L-Glutamyl)-L-amino acid (R01262, EC 2.3.2.2). Catalysed by gamma-glutamyltranspeptidase / glutathione hydrolase: ggt.
- Glutathione <=> R-S-Glutathione. RX + Glutathione <=> Halide + R-S-Glutathione (R03522, EC 2.5.1.18). Catalysed by glutathione S-transferase: IS519_02355, IS519_02685, IS519_20355, IS519_24635.
- R-S-Glutathione <=> R-S-Cysteinylglycine. R-S-Glutathione + H2O <=> R-S-Cysteinylglycine + L-Glutamate (R03916, EC 2.3.2.2). Catalysed by gamma-glutamyltranspeptidase / glutathione hydrolase: ggt.
- R-S-Cysteinylglycine <=> S-Substituted L-cysteine. R-S-Cysteinylglycine + H2O <=> S-Substituted L-cysteine + Glycine (R04951, EC 3.4.11.1, 3.4.11.2, 3.4.11.23, 3.4.13.-). Catalysed by leucyl aminopeptidase: pepA; aminopeptidase N: pepN; dipeptidase D: IS519_14130; PepB aminopeptidase: pepB.
- Glutathione disulfide <=> Glutathione. 2 Glutathione + NADP+ <=> Glutathione disulfide + NADPH + H+ (R00115, EC 1.8.1.7). Catalysed by glutathione reductase (NADPH): gorA (IS519_10010).
- Glutathione disulfide <=> Glutathione. Hydrogen peroxide + 2 Glutathione <=> Glutathione disulfide + 2 H2O (R00274, EC 1.11.1.9). Catalysed by glutathione peroxidase: IS519_05480.
- Glutathione disulfide <=> Glutathione. 2 Glutathione + ROOH <=> Glutathione disulfide + H2O + ROH (R12578, EC 1.11.1.27). Catalysed by glutathione-dependent peroxiredoxin: IS519_11755.
- Tetrathionate <=> Thiosulfate. Tetrathionate + 2 e- <=> 2 Thiosulfate (R10150). Catalysed by tetrathionate reductase subunit A: ttrA (IS519_18420); tetrathionate reductase subunit B: IS519_18430; tetrathionate reductase subunit C: nrfD (IS519_18425).
- (R)-2,3-Dihydroxypropane-1-sulfonate <=> (2R)-3-Sulfolactate. (R)-2,3-Dihydroxypropane-1-sulfonate + 2 NAD+ + H2O <=> (2R)-3-Sulfolactate + 2 NADH + 2 H+ (R09545, EC 1.1.1.308). Catalysed by sulfopropanediol 3-dehydrogenase: hisD (IS519_22530).
- 4-Carboxy-4-hydroxy-2-oxoadipate <=> Oxaloacetate. 4-Carboxy-4-hydroxy-2-oxoadipate <=> Oxaloacetate + Pyruvate (R00350, EC 4.1.3.17). Catalysed by 4-hydroxy-4-methyl-2-oxoglutarate aldolase: IS519_02530.
- 4-Hydroxy-2-oxoglutarate <=> Glyoxylate. 4-Hydroxy-2-oxoglutarate <=> Pyruvate + Glyoxylate (R00470, EC 4.1.3.42). Catalysed by 2-dehydro-3-deoxyphosphogluconate aldolase / (4S)-4-hydroxy-2-oxoglutarate aldolase: IS519_00680, IS519_16585, IS519_16680, IS519_16925, IS519_25260.
- L-Asparagine <=> L-Aspartate. L-Asparagine + H2O <=> L-Aspartate + Ammonia (R00485, EC 3.5.1.1). Catalysed by L-asparaginase: ansA (IS519_15380); L-asparaginase / beta-aspartyl-peptidase: IS519_11910.
- L-Asparagine <=> L-Aspartate. ATP + L-Aspartate + L-Glutamine + H2O <=> AMP + Diphosphate + L-Asparagine + L-Glutamate (R00578, EC 6.3.5.4). Catalysed by asparagine synthase (glutamine-hydrolysing): asnB (IS519_14925).

The pathway described above: Metabolic pathways - Vibrio crassostreae
KEGG pathway vcra01100
